Alanine and aspartate metabolism in Streptococcus pneumoniae GA44128
Subsystem of AGORA2 Streptococcus pneumoniae GA44128, a genome-scale metabolic model of Streptococcus pneumoniae GA44128, version 2.01. It holds 8 reactions and 8 genes.

1. L-alanine dehydrogenase (ALAD_L), EC 1.4.1.1
   L-alanine + H2O + NAD+ => H+ + NADH + Ammonium + Pyruvate  (cytosol)
   Genes: 760820.3.981.peg or 760820.3.982.peg

2. Alanine Racemase (ALAR), EC 5.1.1.1
   L-alanine <=> D-alanine  (cytosol)
   Genes: 760820.3.1642.peg
   Rhea 20252; KEGG R00401; MetaNetX MNXR95693

3. D-alanine--D-alanine ligase (EC 6.3.2.4) (ALAALA)
   2 D-alanine + ATP => ADP + D-Alanyl-D-alanine + H+ + phosphate  (cytosol)
   MetaNetX MNXR614

4. Argininosuccinate Lyase (ARGSL), EC 4.3.2.1
   N(omega)-(L-Arginino)succinate <=> L-arginine + Fumarate  (cytosol)
   Genes: 760820.3.45_25.peg
   Rhea 24023; KEGG R01086; MetaNetX MNXR95948

5. Argininosuccinate Synthase (ARGSS), EC 6.3.4.5
   L-aspartate + ATP + L-citrulline => AMP + N(omega)-(L-Arginino)succinate + H+ + Diphosphate  (cytosol)
   Genes: 760820.3.98_23.peg
   Rhea 10935; KEGG R01954; MetaNetX MNXR95949

6. asparagine synthetase (ASNS2), EC 6.3.1.1
   L-aspartate + ATP + Ammonium => AMP + L-asparagine + H+ + Diphosphate  (cytosol)
   Genes: 760820.3.1903.peg
   MetaNetX MNXR81756

7. L-Asparagine Amidohydrolase / Cyanoamino Acid Metabolism / Nitrogen Metabolism Ec:3.5.1.1 Ec:3.5.1.38 (r0127)
   L-asparagine + H2O => L-aspartate + Ammonium  (cytosol)
   Genes: 760820.3.1931_15.peg
   MetaNetX MNXR81754

8. Aspartate Transaminase (ASPTA), EC 2.6.1.1
   2-Oxoglutarate + L-aspartate <=> L-glutamate + Oxaloacetate  (cytosol)
   Genes: 760820.3.1497.peg
   Rhea 21827; KEGG R00355; MetaNetX MNXR96079

Genes: 760820.3.981.peg, 760820.3.982.peg, 760820.3.1642.peg, 760820.3.45_25.peg, 760820.3.98_23.peg, 760820.3.1903.peg, 760820.3.1497.peg, 760820.3.1931_15.peg